Salvage pathways in Saccharomyces cerevisiae S288C
Subsystem of S. cerevisiae genome-scale model (Sophlechim/Modelagem-in-silico-de-plataformas-microbianas-em-escala-gen-mica), a genome-scale metabolic model of Saccharomyces cerevisiae S288C. It holds 66 reactions and 18 genes.

1. Xanthine phosphoribosyltransferase 1, EC 2.4.2.-
   5-phospho-alpha-D-ribose 1-diphosphate_C5H13O14P3 + xanthine_C5H4N4O2 => diphosphate_H4O7P2 + xanthosine 5'-phosphate_C10H13N4O9P  (cytosol)
   Genes: XPT1 [YJR133W]

2. 5'-nucleotidase, EC 3.1.3.5
   xanthosine 5'-phosphate_C10H13N4O9P => phosphate_H3O4P + xanthosine_C10H12N4O6  (cytosol)

3. Purine nucleoside phosphorylase, EC 2.4.2.1
   deoxyinosine_C10H12N4O4 + phosphate_H3O4P <=> 2-deoxyribose 1-phosphate_C5H11O7P + hypoxanthine_C5H4N4O  (cytosol)
   Genes: PNP1 [YLR209C]

4. Purine nucleoside phosphorylase, EC 2.4.2.1
   deoxyadenosine_C10H13N5O3 + phosphate_H3O4P <=> adenine_C5H5N5 + 2-deoxyribose 1-phosphate_C5H11O7P  (cytosol)
   Genes: PNP1 [YLR209C]

5. Adenine phosphoribosyltransferase 1, EC 2.4.2.7
   5-phospho-alpha-D-ribose 1-diphosphate_C5H13O14P3 + adenine_C5H5N5 => AMP_C10H14N5O7P + diphosphate_H4O7P2  (cytosol)
   Genes: APT1 [YML022W]

6. Adenylate kinase cytosolic, EC 2.7.4.3
   AMP_C10H14N5O7P + ATP_C10H16N5O13P3 <=> 2 ADP_C10H15N5O10P2  (cytosol)
   Genes: ADK1 [YDR226W]

7. Adenylate kinase cytosolic, EC 2.7.4.3
   AMP_C10H14N5O7P + GTP_C10H16N5O14P3 <=> ADP_C10H15N5O10P2 + GDP_C10H15N5O11P2  (cytosol)
   Genes: ADK1 [YDR226W]

8. Adenylate kinase cytosolic, EC 2.7.4.3
   AMP_C10H14N5O7P + ITP_C10H15N4O14P3 <=> ADP_C10H15N5O10P2 + IDP_C10H14N4O11P2  (cytosol)
   Genes: ADK1 [YDR226W]

9. Ribonucleoside-diphosphate reductase large chain 2, EC 1.17.4.1
   ADP_C10H15N5O10P2 + thioredoxin dithiol_C6H9NO2S2R2 => dADP_C10H15N5O9P2 + thioredoxin disulfide_C6H7NO2S2R2  (cytosol)
   Genes: RNR3 [YIL066C]

10. Nucleoside diphosphate kinase, EC 2.7.4.6
   ATP_C10H16N5O13P3 + dADP_C10H15N5O9P2 <=> ADP_C10H15N5O10P2 + dATP_C10H16N5O12P3  (cytosol)
   Genes: YNK1 [YKL067W]

11. Nucleoside diphosphate kinase, EC 2.7.4.6
   ATP_C10H16N5O13P3 + UDP_C9H14N2O12P2 <=> ADP_C10H15N5O10P2 + UTP_C9H15N2O15P3  (cytosol)
   Genes: YNK1 [YKL067W]

12. Nucleoside diphosphate kinase, EC 2.7.4.6
   ATP_C10H16N5O13P3 + CDP_C9H15N3O11P2 <=> ADP_C10H15N5O10P2 + CTP_C9H16N3O14P3  (cytosol)
   Genes: YNK1 [YKL067W]

13. Nucleoside diphosphate kinase, EC 2.7.4.6
   ATP_C10H16N5O13P3 + dGDP_C10H15N5O10P2 <=> ADP_C10H15N5O10P2 + dGTP_C10H16N5O13P3  (cytosol)
   Genes: YNK1 [YKL067W]

14. Nucleoside diphosphate kinase, EC 2.7.4.6
   ATP_C10H16N5O13P3 + dUDP_C9H14N2O11P2 <=> ADP_C10H15N5O10P2 + dUTP_C9H15N2O14P3  (cytosol)
   Genes: YNK1 [YKL067W]

15. Nucleoside diphosphate kinase, EC 2.7.4.6
   ATP_C10H16N5O13P3 + dCDP_C9H15N3O10P2 <=> ADP_C10H15N5O10P2 + dCTP_C9H16N3O13P3  (cytosol)
   Genes: YNK1 [YKL067W]

16. Nucleoside diphosphate kinase, EC 2.7.4.6
   ATP_C10H16N5O13P3 + dTDP_C10H16N2O11P2 <=> ADP_C10H15N5O10P2 + dTTP_C10H17N2O14P3  (cytosol)
   Genes: YNK1 [YKL067W]

17. Nucleoside diphosphate kinase, EC 2.7.4.6
   ATP_C10H16N5O13P3 + GDP_C10H15N5O11P2 <=> ADP_C10H15N5O10P2 + GTP_C10H16N5O14P3  (cytosol)
   Genes: YNK1 [YKL067W]

18. Nucleoside diphosphate kinase, EC 2.7.4.6
   ATP_C10H16N5O13P3 + IDP_C10H14N4O11P2 <=> ADP_C10H15N5O10P2 + ITP_C10H15N4O14P3  (cytosol)
   Genes: YNK1 [YKL067W]

19. Adenylate kinase, dAMP kinase, EC 2.7.4.11
   ATP_C10H16N5O13P3 + dAMP_C10H14N5O6P <=> ADP_C10H15N5O10P2 + dADP_C10H15N5O9P2  (cytosol)

20. Uridylate kinase, EC 2.7.4.-
   ATP_C10H16N5O13P3 + UMP_C9H13N2O9P <=> ADP_C10H15N5O10P2 + UDP_C9H14N2O12P2  (cytosol)
   Genes: URA6 [YKL024C]

21. Uridylate kinase, EC 2.7.4.-
   ATP_C10H16N5O13P3 + dUMP_C9H13N2O8P <=> ADP_C10H15N5O10P2 + dUDP_C9H14N2O11P2  (cytosol)
   Genes: URA6 [YKL024C]

22. Ribonucleoside-diphosphate reductase large chain 1, EC 1.17.4.1
   ADP_C10H15N5O10P2 + thioredoxin dithiol_C6H9NO2S2R2 => dADP_C10H15N5O9P2 + thioredoxin disulfide_C6H7NO2S2R2  (cytosol)
   Genes: RNR1 [YER070W]

23. Ribonucleoside-diphosphate reductase large chain 1, EC 1.17.4.1
   thioredoxin dithiol_C6H9NO2S2R2 + UDP_C9H14N2O12P2 => dUDP_C9H14N2O11P2 + thioredoxin disulfide_C6H7NO2S2R2  (cytosol)
   Genes: RNR1 [YER070W]

24. Ribonucleoside-triphosphate reductase, EC 1.17.4.2
   GTP_C10H16N5O14P3 + thioredoxin dithiol_C6H9NO2S2R2 => dGTP_C10H16N5O13P3 + thioredoxin disulfide_C6H7NO2S2R2  (cytosol)

25. Nucleoside triphosphatase, EC 3.6.1.-
   dGTP_C10H16N5O13P3 => deoxyguanosine_C10H13N5O4 + 3 phosphate_H3O4P  (cytosol)

26. Purine nucleoside phosphorylase, EC 2.4.2.1
   deoxyguanosine_C10H13N5O4 + phosphate_H3O4P <=> 2-deoxyribose 1-phosphate_C5H11O7P + guanine_C5H5N5O  (cytosol)
   Genes: PNP1 [YLR209C]

27. Purine nucleoside phosphorylase, EC 2.4.2.1
   D-ribose 1-phosphate_C5H11O8P + guanine_C5H5N5O <=> guanosine_C10H13N5O5 + phosphate_H3O4P  (cytosol)
   Genes: PNP1 [YLR209C]

28. Uridine nucleosidase, EC 3.2.2.3
   guanosine_C10H13N5O5 => D-ribose_C5H10O5 + guanine_C5H5N5O  (cytosol)
   Genes: URH1 [YDR400W]

29. Hypoxanthine-guanine phosphoribosyltransferase, EC 2.4.2.8
   5-phospho-alpha-D-ribose 1-diphosphate_C5H13O14P3 + guanine_C5H5N5O => GMP_C10H14N5O8P + diphosphate_H4O7P2  (cytosol)
   Genes: HPT1 [YDR399W]

30. 5'-nucleotidase, EC 3.1.3.5
   GMP_C10H14N5O8P => guanosine_C10H13N5O5 + phosphate_H3O4P  (cytosol)

31. Guanosine kinase, EC 2.7.1.73
   ATP_C10H16N5O13P3 + guanosine_C10H13N5O5 => ADP_C10H15N5O10P2 + GMP_C10H14N5O8P  (cytosol)

32. Purine nucleoside phosphorylase, EC 2.4.2.1
   D-ribose 1-phosphate_C5H11O8P + hypoxanthine_C5H4N4O <=> inosine_C10H12N4O5 + phosphate_H3O4P  (cytosol)
   Genes: PNP1 [YLR209C]

33. Inosine kinase, EC 2.7.1.73
   ATP_C10H16N5O13P3 + inosine_C10H12N4O5 => ADP_C10H15N5O10P2 + IMP_C10H13N4O8P  (cytosol)

34. 5'-nucleotidase, EC 3.1.3.5
   IMP_C10H13N4O8P => inosine_C10H12N4O5 + phosphate_H3O4P  (cytosol)

35. Purine nucleoside phosphorylase, EC 2.4.2.1
   adenine_C5H5N5 + D-ribose 1-phosphate_C5H11O8P <=> adenosine_C10H13N5O4 + phosphate_H3O4P  (cytosol)
   Genes: PNP1 [YLR209C]

36. Adenosine deaminase, EC 3.5.4.4
   adenosine_C10H13N5O4 => inosine_C10H12N4O5 + NH3_H3N  (cytosol)
   Genes: AAH1 [YNL141W]

37. Uridine nucleosidase, EC 3.2.2.3
   adenosine_C10H13N5O4 => adenine_C5H5N5 + D-ribose_C5H10O5  (cytosol)
   Genes: URH1 [YDR400W]

38. Adenine phosphoribosyltransferase 2, EC 2.4.2.7
   5-phospho-alpha-D-ribose 1-diphosphate_C5H13O14P3 + adenine_C5H5N5 => AMP_C10H14N5O7P + diphosphate_H4O7P2  (cytosol)
   Genes: APT2 [YDR441C]

39. 5'-nucleotidase, EC 3.1.3.5
   AMP_C10H14N5O7P => adenosine_C10H13N5O4 + phosphate_H3O4P  (cytosol)

40. Adenosine kinase, EC 2.7.1.20
   adenosine_C10H13N5O4 + ATP_C10H16N5O13P3 => ADP_C10H15N5O10P2 + AMP_C10H14N5O7P  (cytosol)
   Genes: ADO1 [YJR105W]

41. AMP deaminase, EC 3.5.4.6
   AMP_C10H14N5O7P => adenine_C5H5N5 + D-ribose 5-phosphate_C5H11O8P  (cytosol)
   Genes: AMD1 [YML035C]

42. Adenosine deaminase, EC 3.5.4.4
   adenine_C5H5N5 => hypoxanthine_C5H4N4O + NH3_H3N  (cytosol)
   Genes: AAH1 [YNL141W]

43. Hypoxanthine-guanine phosphoribosyltransferase, EC 2.4.2.8
   5-phospho-alpha-D-ribose 1-diphosphate_C5H13O14P3 + hypoxanthine_C5H4N4O => IMP_C10H13N4O8P + diphosphate_H4O7P2  (cytosol)
   Genes: HPT1 [YDR399W]

44. Uncharacterized deaminase, EC 3.5.4.-
   AMP_C10H14N5O7P => adenine_C5H5N5 + D-ribose 5-phosphate_C5H11O8P  (cytosol)
   Genes: YBR284W

45. Uncharacterized deaminase, EC 3.5.4.-
   AMP_C10H14N5O7P => adenine_C5H5N5 + D-ribose 5-phosphate_C5H11O8P  (cytosol)
   Genes: YJL070C

46. Purine nucleoside phosphorylase, EC 2.4.2.1
   D-ribose 1-phosphate_C5H11O8P + xanthine_C5H4N4O2 <=> phosphate_H3O4P + xanthosine_C10H12N4O6  (cytosol)
   Genes: PNP1 [YLR209C]

47. Uridine phosphorylase, EC 2.4.2.3
   phosphate_H3O4P + uridine_C9H12N2O6 <=> D-ribose 1-phosphate_C5H11O8P + uracil_C4H4N2O2  (cytosol)

48. Nucleoside triphosphatase, EC 3.6.1.-
   GTP_C10H16N5O14P3 => guanosine_C10H13N5O5 + 3 phosphate_H3O4P  (cytosol)

49. Deoxycytidylate deaminase, EC 3.5.4.12
   dCTP_C9H16N3O13P3 => dUTP_C9H15N2O14P3 + NH3_H3N  (cytosol)
   Genes: DCD1 [YHR144C]

50. Ribonucleoside-triphosphate reductase, EC 1.17.4.2
   CTP_C9H16N3O14P3 + thioredoxin dithiol_C6H9NO2S2R2 => dCTP_C9H16N3O13P3 + thioredoxin disulfide_C6H7NO2S2R2  (cytosol)

51. Ribonucleoside-triphosphate reductase, EC 1.17.4.2
   thioredoxin dithiol_C6H9NO2S2R2 + UTP_C9H15N2O15P3 => dUTP_C9H15N2O14P3 + thioredoxin disulfide_C6H7NO2S2R2  (cytosol)

52. Ribonucleoside-diphosphate reductase large chain 1, EC 1.17.4.1
   GDP_C10H15N5O11P2 + thioredoxin dithiol_C6H9NO2S2R2 => dGDP_C10H15N5O10P2 + thioredoxin disulfide_C6H7NO2S2R2  (cytosol)
   Genes: RNR1 [YER070W]

53. Adenylate kinase 2, EC 2.7.4.3
   AMP_C10H14N5O7P + ATP_C10H16N5O13P3 <=> 2 ADP_C10H15N5O10P2  (mitochondrion)
   Genes: ADK2 [YER170W]

54. Adenylate kinase 2, EC 2.7.4.3
   AMP_C10H14N5O7P + GTP_C10H16N5O14P3 <=> ADP_C10H15N5O10P2 + GDP_C10H15N5O11P2  (mitochondrion)
   Genes: ADK2 [YER170W]

55. Adenylate kinase 2, EC 2.7.4.3
   AMP_C10H14N5O7P + ITP_C10H15N4O14P3 <=> ADP_C10H15N5O10P2 + IDP_C10H14N4O11P2  (mitochondrion)
   Genes: ADK2 [YER170W]

56. CMP glycosylase, EC 3.2.2.10
   CMP_C9H14N3O8P => cytosine_C4H5N3O + D-ribose 5-phosphate_C5H11O8P  (cytosol)

57. 5'-nucleotidase, EC 3.1.3.5
   dUMP_C9H13N2O8P => deoxyuridine_C9H12N2O5 + phosphate_H3O4P  (cytosol)

58. 5'-nucleotidase, EC 3.1.3.5
   dTMP_C10H15N2O8P => phosphate_H3O4P + thymidine_C10H14N2O5  (cytosol)

59. 5'-nucleotidase, EC 3.1.3.5
   dAMP_C10H14N5O6P => deoxyadenosine_C10H13N5O3 + phosphate_H3O4P  (cytosol)

60. Adenosine deaminase, EC 3.5.4.4
   deoxyadenosine_C10H13N5O3 => deoxyinosine_C10H12N4O4 + NH3_H3N  (cytosol)
   Genes: AAH1 [YNL141W]

61. 5'-nucleotidase, EC 3.1.3.5
   dGMP_C10H14N5O7P => deoxyguanosine_C10H13N5O4 + phosphate_H3O4P  (cytosol)

62. 5'-nucleotidase, EC 3.1.3.5
   dCMP_C9H14N3O7P => deoxycytidine_C9H13N3O4 + phosphate_H3O4P  (cytosol)

63. 5'-nucleotidase, EC 3.1.3.5
   CMP_C9H14N3O8P => cytidine_C9H13N3O5 + phosphate_H3O4P  (cytosol)

64. 5'-nucleotidase, EC 3.1.3.5
   UMP_C9H13N2O9P => phosphate_H3O4P + uridine_C9H12N2O6  (cytosol)

65. Ribonucleoside-diphosphate reductase large chain 1, EC 1.17.4.1
   CDP_C9H15N3O11P2 + thioredoxin dithiol_C6H9NO2S2R2 => dCDP_C9H15N3O10P2 + thioredoxin disulfide_C6H7NO2S2R2  (cytosol)
   Genes: RNR1 [YER070W]

66. Ribonucleoside-triphosphate reductase, EC 1.17.4.2
   ATP_C10H16N5O13P3 + thioredoxin dithiol_C6H9NO2S2R2 => dATP_C10H16N5O12P3 + thioredoxin disulfide_C6H7NO2S2R2  (cytosol)